One subsystem of Path2Models BMID000000142485, a genome-scale metabolic model of Mycoplasma mycoides subsp. mycoides SC (strain Gladysdale): 1 reaction and 2 genes.
The model assigns no subsystems; reactions are grouped by the KEGG pathway of their KEGG reaction, so a group may be only a fragment of its pathway. Arrows are two-way because the pipeline did not curate directions.

reaction | equation | compartment | EC | gene rule | PMID
ATP:D-glucose 6-phosphotransferase | H(+) + beta-D-glucose 6-phosphate(2-) + ADP ⇌ ATP + D-glucopyranose | intracellular | 2.7.1.1, 2.7.1.2 | MMS_A0949 or MMS_A0963 | -

Subsystem: Butirosin and neomycin biosynthesis